Cardiolipin Biosynthesis CL(i-14:0/i-17:0/21:0/22:0) (SMP0458278)

Organism: Homo sapiens
Category: Metabolite Pathway / Metabolic

Summary:
Cardiolipin (CL) is an important component of the inner mitochondrial membrane where it constitutes about 20% of the total lipid composition. It is essential for the optimal function of numerous enzymes that are involved in mitochondrial energy metabolism (Wikipedia). Cardiolipin biosynthesis occurs mainly in the mitochondria, but there also exists an alternative synthesis route for CDP-diacylglycerol that takes place in the endoplasmic reticulum. This second route may supplement this pathway. All membrane-localized enzymes are coloured dark green in the image. First, dihydroxyacetone phosphate (or glycerone phosphate) from glycolysis is used by the cytosolic enzyme glycerol-3-phosphate dehydrogenase [NAD(+)] to synthesize sn-glycerol 3-phosphate. Second, the mitochondrial outer membrane enzyme glycerol-3-phosphate acyltransferase esterifies an acyl-group to the sn-1 position of sn-glycerol 3-phosphate to form 1-acyl-sn-glycerol 3-phosphate (lysophosphatidic acid or LPA). Third, the enzyme 1-acyl-sn-glycerol-3-phosphate acyltransferase converts LPA into phosphatidic acid (PA or 1,2-diacyl-sn-glycerol 3-phosphate) by esterifying an acyl-group to the sn-2 position of the glycerol backbone. PA is then transferred to the inner mitochondrial membrane to continue cardiolipin synthesis. Fourth, magnesium-dependent phosphatidate cytidylyltransferase catalyzes the conversion of PA into CDP-diacylglycerol. Fifth, CDP-diacylglycerol--glycerol-3-phosphate 3-phosphatidyltransferase synthesizes phosphatidylglycerophosphate (PGP). Sixth, phosphatidylglycerophosphatase and protein-tyrosine phosphatase dephosphorylates PGP to form phosphatidylglycerol (PG). Last, cardiolipin synthase catalyzes the synthesis of cardiolipin by transferring a phosphatidyl group from a second CDP-diacylglycerol to PG. It requires a divalent metal cation cofactor.

Reactions among these elements:
1. Dihydroxyacetone phosphate + NADH => Glycerol 3-phosphate + NAD; catalysed by Glycerol-3-phosphate dehydrogenase [NAD(+)], cytoplasmic (GPD1)
2. Isotetradecanoyl-CoA + Glycerol 3-phosphate => Coenzyme A + LysoPA(i-14:0/0:0); catalysed by Glycerol-3-phosphate acyltransferase (GPAM)
3. LysoPA(i-14:0/0:0) + Isoheptadecanoyl-CoA => PA(i-14:0/i-17:0) + Coenzyme A; catalysed by 1-Acyl-sn-glycerol-3-phosphate acyltransferase epsilon (AGPAT5)
4. Cytidine triphosphate + PA(i-14:0/i-17:0) => Pyrophosphate + CDP-DG(i-14:0/i-17:0); catalysed by Phosphatidate cytidylyltransferase 2 (CDS2)
5. CDP-DG(i-14:0/i-17:0) + Glycerol 3-phosphate => PGP(i-14:0/i-17:0) + Cytidine monophosphate; catalysed by CDP-diacylglycerol--glycerol-3-phosphate 3-phosphatidyltransferase, mitochondrial (PGS1)

Proteins:
Glycerol-3-phosphate dehydrogenase [NAD(+)], cytoplasmic (GPD1, P21695); 1-Acyl-sn-glycerol-3-phosphate acyltransferase epsilon (AGPAT5, Q9NUQ2); Phosphatidate cytidylyltransferase 2 (CDS2, O95674); CDP-diacylglycerol--glycerol-3-phosphate 3-phosphatidyltransferase, mitochondrial (PGS1, Q32NB8); Phosphatidylglycerophosphatase and protein-tyrosine phosphatase 1 (PTPMT1, Q8WUK0); Cardiolipin synthase (CRLS1, Q9UJA2); Glycerol-3-phosphate acyltransferase

Genes in the diagram:
GPAM

Metabolites:
CDP-DG(i-14:0/i-17:0); Coenzyme A; Cytidine monophosphate; Cytidine triphosphate; Dihydroxyacetone phosphate; Glycerol 3-phosphate; Hydrogen Ion; Isoheptadecanoyl-CoA; Isotetradecanoyl-CoA; LysoPA(i-14:0/0:0); NAD; NADH; PA(i-14:0/i-17:0); PG(16:0/16:0); PGP(i-14:0/i-17:0); Phosphate; Pyrophosphate; Water

References:
PMID 16678169, PMID 21173190, PMID 22409430, PMID 18238778, PMID 24549054, PMID 7772607, PMID 14702039, PMID 17974005